CHCC10675 (Chrats-Melkonian/mi_cheese): Glycerophospholipid metabolism
Organism: an organism or community that the file does not name
82 reactions and 10 genes.
The model file names no subsystems; reactions are grouped by the subsystem or pathway that their identifiers have in BiGG, VMH, KEGG or MetaCyc, so a group may be only a fragment of its pathway.

1. Acyl-(acyl carrier protein):phosphate acyltransferase (C12:0) (ACPPAT120)
   Dodecanoyl-ACP (n-C12:0ACP) + H+ + Phosphate => Acyl carrier protein + Dodecanoly-phosphate (n-C12:0)  (cytosol)
   Genes: CHCC10675_ID_32_65

2. Acyl-phosphate:glycerol-3-phosphate acyltransferase (C12:0) (APG3PAT120)
   Dodecanoly-phosphate (n-C12:0) + Glycerol 3-phosphate => 1-dodecanoyl-sn-glycerol 3-phosphate + H+ + Phosphate  (cytosol)
   Genes: CHCC10675_ID_2_57

3. 1-tetradecanoyl-sn-glycerol 3-phosphate O-acyltransferase (n-C12:0) (AGPAT120), EC 2.3.1.51
   1-dodecanoyl-sn-glycerol 3-phosphate + Dodecanoyl-ACP (n-C12:0ACP) => Acyl carrier protein + 1,2-didodecanoyl-sn-glycerol 3-phosphate  (cytosol)

4. CDP-diacylglycerol synthetase (n-C12:0) (DASYN120), EC 2.7.7.41
   CTP + H+ + 1,2-didodecanoyl-sn-glycerol 3-phosphate => CDP-1,2-didodecanoylglycerol + Diphosphate  (cytosol)
   Genes: CHCC10675_ID_18_88

5. Phosphatidylserine syntase (n-C12:0) (PSSA120), EC 2.7.8.8
   CDP-1,2-didodecanoylglycerol + L-Serine => CMP + H+ + Phosphatidylserine (didodecanoyl, n-C12:0)  (cytosol)

6. Phosphatidylserine decarboxylase (n-C12:0) (PSD120), EC 4.1.1.65
   H+ + Phosphatidylserine (didodecanoyl, n-C12:0) => CO2 + Phosphatidylethanolamine (didodecanoyl, n-C12:0)  (cytosol)

7. Phosphatidate phosphatase (n-C12:0) (PAPA120)
   H2O + 1,2-didodecanoyl-sn-glycerol 3-phosphate => 1,2-Diacyl-sn-glycerol (didodecanoyl, n-C12:0) + Phosphate  (cytosol)

8. Diacylglycerol kinase (n-C12:0) (DAGK120)
   1,2-Diacyl-sn-glycerol (didodecanoyl, n-C12:0) + ATP => ADP + H+ + 1,2-didodecanoyl-sn-glycerol 3-phosphate  (cytosol)
   Genes: CHCC10675_ID_10_49 or CHCC10675_ID_7_74

9. Acyl-(acyl carrier protein):phosphate acyltransferase (C14:0) (ACPPAT140)
   H+ + Myristoyl-ACP (n-C14:0ACP) + Phosphate => Acyl carrier protein + Tetradecanoyl-phosphate (n-C14:0)  (cytosol)
   Genes: CHCC10675_ID_32_65

10. Acyl-phosphate:glycerol-3-phosphate acyltransferase (C14:0) (APG3PAT140)
   Glycerol 3-phosphate + Tetradecanoyl-phosphate (n-C14:0) => 1-tetradecanoyl-sn-glycerol 3-phosphate + H+ + Phosphate  (cytosol)
   Genes: CHCC10675_ID_2_57

11. 1-tetradecanoyl-sn-glycerol 3-phosphate O-acyltransferase (n-C14:0) (AGPAT140), EC 2.3.1.51
   1-tetradecanoyl-sn-glycerol 3-phosphate + Myristoyl-ACP (n-C14:0ACP) => Acyl carrier protein + 1,2-ditetradecanoyl-sn-glycerol 3-phosphate  (cytosol)

12. CDP-diacylglycerol synthetase (n-C14:0) (DASYN140), EC 2.7.7.41
   CTP + H+ + 1,2-ditetradecanoyl-sn-glycerol 3-phosphate => CDP-1,2-ditetradecanoylglycerol + Diphosphate  (cytosol)
   Genes: CHCC10675_ID_18_88

13. Phosphatidylserine syntase (n-C14:0) (PSSA140)
   CDP-1,2-ditetradecanoylglycerol + L-Serine => CMP + H+ + Phosphatidylserine (ditetradecanoyl, n-C14:0)  (cytosol)

14. Phosphatidylserine decarboxylase (n-C14:0) (PSD140)
   H+ + Phosphatidylserine (ditetradecanoyl, n-C14:0) => CO2 + Phosphatidylethanolamine (ditetradecanoyl, n-C14:0)  (cytosol)

15. Phosphatidate phosphatase (n-C14:0) (PAPA140)
   H2O + 1,2-ditetradecanoyl-sn-glycerol 3-phosphate => 1,2-Diacyl-sn-glycerol (ditetradecanoyl, n-C14:0) + Phosphate  (cytosol)

16. Diacylglycerol kinase (n-C14:0) (DAGK140)
   1,2-Diacyl-sn-glycerol (ditetradecanoyl, n-C14:0) + ATP => ADP + H+ + 1,2-ditetradecanoyl-sn-glycerol 3-phosphate  (cytosol)
   Genes: CHCC10675_ID_10_49 or CHCC10675_ID_7_74

17. Acyl-(acyl carrier protein):phosphate acyltransferase (C14:1) (ACPPAT141)
   H+ + Phosphate + Cis-tetradec-7-enoyl-[acyl-carrier protein] (n-C14:1) => Acyl carrier protein + Tetradecanoyl-phosphate (n-C14:1)  (cytosol)
   Genes: CHCC10675_ID_32_65

18. Acylphosphatase (C14:1) (APH141)
   H2O + Tetradecanoyl-phosphate (n-C14:1) => 2 H+ + Phosphate + Tetradecenoate (n-C14:1)  (cytosol)

19. 2-acyl-glycerophospho-ethanolamine acyltransferase (n-C14:1) (2AGPEAT141)
   2-Acyl-sn-glycero-3-phosphoethanolamine (n-C14:1) + ATP + Tetradecenoate (n-C14:1) => AMP + Phosphatidylethanolamine (ditetradec-7-enoyl, n-C14:1) + Diphosphate  (cytosol)

20. Acyl-(acyl carrier protein):phosphate acyltransferase (C16:0) (ACPPAT160)
   H+ + Palmitoyl-ACP (n-C16:0ACP) + Phosphate => Acyl carrier protein + Hexadecanoyl-phosphate (n-C16:0)  (cytosol)
   Genes: CHCC10675_ID_32_65

21. Acyl-phosphate:glycerol-3-phosphate acyltransferase (C16:0) (APG3PAT160)
   Glycerol 3-phosphate + Hexadecanoyl-phosphate (n-C16:0) => 1-hexadecanoyl-sn-glycerol 3-phosphate + H+ + Phosphate  (cytosol)
   Genes: CHCC10675_ID_2_57

22. 1-hexadecanoyl-sn-glycerol 3-phosphate O-acyltransferase (n-C16:0) (AGPAT160), EC 2.3.1.51
   1-hexadecanoyl-sn-glycerol 3-phosphate + Palmitoyl-ACP (n-C16:0ACP) => Acyl carrier protein + 1,2-dihexadecanoyl-sn-glycerol 3-phosphate  (cytosol)

23. CDP-diacylglycerol synthetase (n-C16:0) (DASYN160), EC 2.7.7.41
   CTP + H+ + 1,2-dihexadecanoyl-sn-glycerol 3-phosphate => CDP-1,2-dihexadecanoylglycerol + Diphosphate  (cytosol)
   Genes: CHCC10675_ID_18_88

24. Phosphatidylglycerol synthase (n-C16:0) (PGSA160), EC 2.7.8.5
   CDP-1,2-dihexadecanoylglycerol + Glycerol 3-phosphate => CMP + H+ + Phosphatidylglycerophosphate (dihexadecanoyl, n-C16:0)  (cytosol)

25. Phosphatidate phosphatase (n-C16:0) (PAPA160), EC 3.1.3.4
   H2O + 1,2-dihexadecanoyl-sn-glycerol 3-phosphate => 1,2-Diacyl-sn-glycerol (dihexadecanoyl, n-C16:0) + Phosphate  (cytosol)

26. Diacylglycerol kinase (n-C16:0) (DAGK160), EC 2.7.1.107
   1,2-Diacyl-sn-glycerol (dihexadecanoyl, n-C16:0) + ATP => ADP + H+ + 1,2-dihexadecanoyl-sn-glycerol 3-phosphate  (cytosol)
   Genes: CHCC10675_ID_10_49 or CHCC10675_ID_7_74

27. Acyl-(acyl carrier protein):phosphate acyltransferase (C16:1) (ACPPAT161)
   H+ + Cis-hexadec-9-enoyl-[acyl-carrier protein] (n-C16:1) + Phosphate => Acyl carrier protein + Hexadecanoyl-phosphate (n-C16:1)  (cytosol)
   Genes: CHCC10675_ID_32_65

28. Acyl-phosphate:glycerol-3-phosphate acyltransferase (C16:1) (APG3PAT161)
   Glycerol 3-phosphate + Hexadecanoyl-phosphate (n-C16:1) => 1-hexadec-9-enoyl-sn-glycerol 3-phosphate + H+ + Phosphate  (cytosol)
   Genes: CHCC10675_ID_2_57

29. 1-hexadec-7-enoyl-sn-glycerol 3-phosphate O-acyltransferase (n-C16:1) (AGPAT161), EC 2.3.1.51
   1-hexadec-9-enoyl-sn-glycerol 3-phosphate + Cis-hexadec-9-enoyl-[acyl-carrier protein] (n-C16:1) => Acyl carrier protein + 1,2-dihexadec-9-enoyl-sn-glycerol 3-phosphate  (cytosol)

30. Acyl-(acyl carrier protein):phosphate acyltransferase (C18:0) (ACPPAT180)
   H+ + Octadecanoyl-ACP (n-C18:0ACP) + Phosphate => Acyl carrier protein + Octadecanoyl-phosphate (n-C18:0)  (cytosol)
   Genes: CHCC10675_ID_32_65

31. Acyl-phosphate:glycerol-3-phosphate acyltransferase (C18:0) (APG3PAT180)
   Glycerol 3-phosphate + Octadecanoyl-phosphate (n-C18:0) => 1-octadecanoyl-sn-glycerol 3-phosphate + H+ + Phosphate  (cytosol)
   Genes: CHCC10675_ID_2_57

32. 1-octadecanoyl-sn-glycerol 3-phosphate O-acyltransferase (n-C18:0) (AGPAT180), EC 2.3.1.51
   1-octadecanoyl-sn-glycerol 3-phosphate + Octadecanoyl-ACP (n-C18:0ACP) => Acyl carrier protein + 1,2-dioctadecanoyl-sn-glycerol 3-phosphate  (cytosol)

33. CDP-diacylglycerol synthetase (n-C18:0) (DASYN180), EC 2.7.7.41
   CTP + H+ + 1,2-dioctadecanoyl-sn-glycerol 3-phosphate => CDP-1,2-dioctadecanoylglycerol + Diphosphate  (cytosol)
   Genes: CHCC10675_ID_18_88

34. Phosphatidylserine syntase (n-C18:0) (PSSA180), EC 2.7.8.8
   CDP-1,2-dioctadecanoylglycerol + L-Serine => CMP + H+ + Phosphatidylserine (dioctadecanoyl, n-C18:0)  (cytosol)

35. Phosphatidylserine decarboxylase (n-C18:0) (PSD180), EC 4.1.1.65
   H+ + Phosphatidylserine (dioctadecanoyl, n-C18:0) => CO2 + Phosphatidylethanolamine (dioctadecanoyl, n-C18:0)  (cytosol)

36. Phosphatidate phosphatase (n-C18:0) (PAPA180)
   H2O + 1,2-dioctadecanoyl-sn-glycerol 3-phosphate => 1,2-Diacyl-sn-glycerol (dioctadecanoyl, n-C18:0) + Phosphate  (cytosol)

37. Diacylglycerol kinase (n-C18:0) (DAGK180)
   1,2-Diacyl-sn-glycerol (dioctadecanoyl, n-C18:0) + ATP => ADP + H+ + 1,2-dioctadecanoyl-sn-glycerol 3-phosphate  (cytosol)
   Genes: CHCC10675_ID_10_49 or CHCC10675_ID_7_74

38. Acyl-(acyl carrier protein):phosphate acyltransferase (C18:1) (ACPPAT181)
   H+ + Cis-octadec-11-enoyl-[acyl-carrier protein] (n-C18:1) + Phosphate => Acyl carrier protein + Octadecanoyl-phosphate (n-C18:1)  (cytosol)
   Genes: CHCC10675_ID_32_65

39. Acyl-phosphate:glycerol-3-phosphate acyltransferase (C18:1) (APG3PAT181)
   Glycerol 3-phosphate + Octadecanoyl-phosphate (n-C18:1) => 1-octadec-11-enoyl-sn-glycerol 3-phosphate + H+ + Phosphate  (cytosol)
   Genes: CHCC10675_ID_2_57

40. 1-octadec-7-enoyl-sn-glycerol 3-phosphate O-acyltransferase (n-C18:1) (AGPAT181), EC 2.3.1.51
   1-octadec-11-enoyl-sn-glycerol 3-phosphate + Cis-octadec-11-enoyl-[acyl-carrier protein] (n-C18:1) => Acyl carrier protein + 1,2-dioctadec-11-enoyl-sn-glycerol 3-phosphate  (cytosol)

41. CDP-diacylglycerol synthetase (n-C18:1) (DASYN181), EC 2.7.7.41
   CTP + H+ + 1,2-dioctadec-11-enoyl-sn-glycerol 3-phosphate => CDP-1,2-dioctadec-11-enoylglycerol + Diphosphate  (cytosol)
   Genes: CHCC10675_ID_18_88

42. Phosphatidylserine syntase (n-C18:1) (PSSA181), EC 2.7.8.8
   CDP-1,2-dioctadec-11-enoylglycerol + L-Serine => CMP + H+ + Phosphatidylserine (dioctadec-11-enoyl, n-C18:1)  (cytosol)

43. Phosphatidylserine decarboxylase (n-C18:1) (PSD181), EC 4.1.1.65
   H+ + Phosphatidylserine (dioctadec-11-enoyl, n-C18:1) => CO2 + Phosphatidylethanolamine (dioctadec-11-enoyl, n-C18:1)  (cytosol)

44. Phosphatidate phosphatase (n-C18:1) (PAPA181)
   H2O + 1,2-dioctadec-11-enoyl-sn-glycerol 3-phosphate => 1,2-Diacyl-sn-glycerol (dioctadec-11-enoyl, n-C18:1) + Phosphate  (cytosol)

45. Diacylglycerol kinase (n-C18:1) (DAGK181)
   1,2-Diacyl-sn-glycerol (dioctadec-11-enoyl, n-C18:1) + ATP => ADP + H+ + 1,2-dioctadec-11-enoyl-sn-glycerol 3-phosphate  (cytosol)
   Genes: CHCC10675_ID_10_49 or CHCC10675_ID_7_74

46. Diacylglycerol kinase (n-C16:1) (DAGK161)
   1,2-Diacyl-sn-glycerol (dihexadec-9-enoyl, n-C16:1) + ATP => ADP + H+ + 1,2-dihexadec-9-enoyl-sn-glycerol 3-phosphate  (cytosol)
   Genes: CHCC10675_ID_10_49 or CHCC10675_ID_7_74

47. Lysophospholipase L2 (2-acylglycerophosphotidate, n-C12:0) (LPLIPAL2A120), EC 3.1.1.5
   2-dodecanoyl-sn-glycerol 3-phosphate + H2O => Dodecanoate (n-C12:0) + Glycerol 3-phosphate + 2 H+  (cytosol)

48. Glycerol-3-phosphate acyltransferase (C12:0) (G3PAT120), EC 2.3.1.15
   Dodecanoyl-ACP (n-C12:0ACP) + Glycerol 3-phosphate => 1-dodecanoyl-sn-glycerol 3-phosphate + Acyl carrier protein  (cytosol)
   Genes: CHCC10675_ID_32_65

49. Glycerol-3-phosphate acyltransferase (C14:0) (G3PAT140), EC 2.3.1.15
   Glycerol 3-phosphate + Myristoyl-ACP (n-C14:0ACP) => 1-tetradecanoyl-sn-glycerol 3-phosphate + Acyl carrier protein  (cytosol)
   Genes: CHCC10675_ID_32_65

50. Glycerol-3-phosphate acyltransferase (C16:0) (G3PAT160), EC 2.3.1.15
   Glycerol 3-phosphate + Palmitoyl-ACP (n-C16:0ACP) => 1-hexadecanoyl-sn-glycerol 3-phosphate + Acyl carrier protein  (cytosol)
   Genes: CHCC10675_ID_2_57 or CHCC10675_ID_32_65

51. Glycerol-3-phosphate acyltransferase (C16:1) (G3PAT161), EC 2.3.1.15
   Glycerol 3-phosphate + Cis-hexadec-9-enoyl-[acyl-carrier protein] (n-C16:1) => 1-hexadec-9-enoyl-sn-glycerol 3-phosphate + Acyl carrier protein  (cytosol)
   Genes: CHCC10675_ID_2_57 or CHCC10675_ID_32_65

52. Glycerol-3-phosphate acyltransferase (C18:0) (G3PAT180), EC 2.3.1.15
   Glycerol 3-phosphate + Octadecanoyl-ACP (n-C18:0ACP) => 1-octadecanoyl-sn-glycerol 3-phosphate + Acyl carrier protein  (cytosol)
   Genes: CHCC10675_ID_2_57 or CHCC10675_ID_32_65

53. Glycerol-3-phosphate acyltransferase (C18:1) (G3PAT181), EC 2.3.1.15
   Glycerol 3-phosphate + Cis-octadec-11-enoyl-[acyl-carrier protein] (n-C18:1) => 1-octadec-11-enoyl-sn-glycerol 3-phosphate + Acyl carrier protein  (cytosol)
   Genes: CHCC10675_ID_2_57 or CHCC10675_ID_32_65

54. Glycerol-3-phosphate dehydrogenase (NAD) (G3PD1), EC 1.1.1.94
   Glycerol 3-phosphate + Nicotinamide adenine dinucleotide <=> Dihydroxyacetone phosphate + H+ + Nicotinamide adenine dinucleotide - reduced  (cytosol)
   Genes: CHCC10675_ID_28_28

55. Glycerol 3 phosphate dehydrogenase  menaquinone 7 (G3PD4)
   Glycerol 3-phosphate + Menaquinone 7 => Dihydroxyacetone phosphate + Menaquinol 7  (cytosol)
   Genes: CHCC10675_ID_37_6

56. Lysophospholipase L2 (2-acylglycerophosphotidate, n-C14:0) (LPLIPAL2A140), EC 3.1.1.5
   2-tetradecanoyl-sn-glycerol 3-phosphate + H2O => Glycerol 3-phosphate + 2 H+ + Tetradecanoate (n-C14:0)  (cytosol)

57. Lysophospholipase L2 (2-acylglycerophosphotidate, n-C16:0) (LPLIPAL2A160), EC 3.1.1.5
   2-hexadecanoyl-sn-glycerol 3-phosphate + H2O => Glycerol 3-phosphate + 2 H+ + Hexadecanoate (n-C16:0)  (cytosol)

58. 2-acyl-glycerophospho-ethanolamine acyltransferase (n-C16:0) (2AGPEAT160), EC 2.3.1.40
   2-Acyl-sn-glycero-3-phosphoethanolamine (n-C16:0) + ATP + Hexadecanoate (n-C16:0) => AMP + Phosphatidylethanolamine (dihexadecanoyl, n-C16:0) + Diphosphate  (cytosol)

59. Lysophospholipase L2 (2-acylglycerophosphotidate, n-C16:1) (LPLIPAL2A161)
   2-hexadec-9-enoyl-sn-glycerol 3-phosphate + H2O => Glycerol 3-phosphate + 2 H+ + Hexadecenoate (n-C16:1)  (cytosol)

60. Lysophospholipase L2 (2-acylglycerophosphotidate, n-C18:0) (LPLIPAL2A180), EC 3.1.1.5
   2-octadecanoyl-sn-glycerol 3-phosphate + H2O => Glycerol 3-phosphate + 2 H+ + Octadecanoate (n-C18:0)  (cytosol)

61. Lysophospholipase L2 (2-acylglycerophosphotidate, n-C18:1) (LPLIPAL2A181)
   2-octadec-11-enoyl-sn-glycerol 3-phosphate + H2O => Glycerol 3-phosphate + 2 H+ + Octadecenoate (n-C18:1)  (cytosol)

62. Lysophospholipase L2 (2-acylglycerophosphoethanolamine, n-C12:0) (LPLIPAL2E120)
   2-Acyl-sn-glycero-3-phosphoethanolamine (n-C12:0) + H2O => Dodecanoate (n-C12:0) + Sn-Glycero-3-phosphoethanolamine + H+  (cytosol)

63. Glycerophosphodiester phosphodiesterase (Glycerophosphoethanolamine) (GPDDA2), EC 3.1.4.46
   Sn-Glycero-3-phosphoethanolamine + H2O => Ethanolamine + Glycerol 3-phosphate + H+  (cytosol)
   Genes: CHCC10675_ID_22_78 or CHCC10675_ID_32_194 or CHCC10675_ID_32_60

64. Lysophospholipase L2 (2-acylglycerophosphoethanolamine, n-C14:0) (LPLIPAL2E140)
   2-Acyl-sn-glycero-3-phosphoethanolamine (n-C14:0) + H2O => Sn-Glycero-3-phosphoethanolamine + H+ + Tetradecanoate (n-C14:0)  (cytosol)

65. Lysophospholipase L2 (2-acylglycerophosphoethanolamine, n-C18:0) (LPLIPAL2E180), EC 3.1.1.5
   2-Acyl-sn-glycero-3-phosphoethanolamine (n-C18:0) + H2O => Sn-Glycero-3-phosphoethanolamine + H+ + Octadecanoate (n-C18:0)  (cytosol)

66. Phosphatidate phosphatase (periplasmic, n-C16:1) (PAPA161pp)
   H2O + 1,2-dihexadec-9-enoyl-sn-glycerol 3-phosphate => 1,2-Diacyl-sn-glycerol (dihexadec-9-enoyl, n-C16:1) + Phosphate  (periplasm)

67. Phosphatidylglycerol phosphate phosphatase (periplasm, n-C16:0) (PGPP160pp), EC 3.1.3.27
   H2O + Phosphatidylglycerophosphate (dihexadecanoyl, n-C16:0) => Phosphatidylglycerol (dihexadecanoyl, n-C16:0) + Phosphate  (periplasm)

68. Phospholipase A2 (phosphatidylglycerol, n-C16:0) (periplasm) (PLIPA2G160pp)
   H2O + Phosphatidylglycerol (dihexadecanoyl, n-C16:0) => 1-Acyl-sn-glycero-3-phosphoglycerol (n-C16:0) + H+ + Hexadecanoate (n-C16:0)  (periplasm)

69. Lysophospholipase L1 (2-acylglycerophosphoglycerol, n-C16:0) (periplasm) (LPLIPAL1G160pp)
   1-Acyl-sn-glycero-3-phosphoglycerol (n-C16:0) + H2O => Glycerophosphoglycerol + H+ + Hexadecanoate (n-C16:0)  (periplasm)

70. Phospholipase A1 (phosphatidate, n-C12:0) (periplasm) (PLIPA1A120pp), EC 3.1.1.32
   H2O + 1,2-didodecanoyl-sn-glycerol 3-phosphate => 2-dodecanoyl-sn-glycerol 3-phosphate + Dodecanoate (n-C12:0)  (periplasm)

71. Phospholipase A1 (phosphatidate, n-C14:0) (periplasm) (PLIPA1A140pp), EC 3.1.1.32
   H2O + 1,2-ditetradecanoyl-sn-glycerol 3-phosphate => 2-tetradecanoyl-sn-glycerol 3-phosphate + Tetradecanoate (n-C14:0)  (periplasm)

72. Phospholipase A1 (phosphatidate, n-C16:0) (periplasm) (PLIPA1A160pp), EC 3.1.1.32
   H2O + 1,2-dihexadecanoyl-sn-glycerol 3-phosphate => 2-hexadecanoyl-sn-glycerol 3-phosphate + Hexadecanoate (n-C16:0)  (periplasm)

73. Phospholipase A1 (phosphatidate, n-C16:1) (periplasm) (PLIPA1A161pp)
   H2O + 1,2-dihexadec-9-enoyl-sn-glycerol 3-phosphate => 2-hexadec-9-enoyl-sn-glycerol 3-phosphate + Hexadecenoate (n-C16:1)  (periplasm)

74. Phospholipase A1 (phosphatidate, n-C18:0) (periplasm) (PLIPA1A180pp), EC 3.1.1.32
   H2O + 1,2-dioctadecanoyl-sn-glycerol 3-phosphate => 2-octadecanoyl-sn-glycerol 3-phosphate + Octadecanoate (n-C18:0)  (periplasm)

75. Phospholipase A1 (phosphatidate, n-C18:1) (periplasm) (PLIPA1A181pp)
   H2O + 1,2-dioctadec-11-enoyl-sn-glycerol 3-phosphate => 2-octadec-11-enoyl-sn-glycerol 3-phosphate + Octadecenoate (n-C18:1)  (periplasm)

76. Phospholipase A1 (phosphatidylethanolamine, n-C12:0) (periplasm) (PLIPA1E120pp)
   H2O + Phosphatidylethanolamine (didodecanoyl, n-C12:0) => 2-Acyl-sn-glycero-3-phosphoethanolamine (n-C12:0) + Dodecanoate (n-C12:0) + H+  (periplasm)

77. Phospholipase A1 (phosphatidylethanolamine, n-C14:0) (periplasm) (PLIPA1E140pp)
   H2O + Phosphatidylethanolamine (ditetradecanoyl, n-C14:0) => 2-Acyl-sn-glycero-3-phosphoethanolamine (n-C14:0) + H+ + Tetradecanoate (n-C14:0)  (periplasm)

78. Phospholipase A1 (phosphatidylethanolamine, n-C14:1) (periplasm) (PLIPA1E141pp)
   H2O + Phosphatidylethanolamine (ditetradec-7-enoyl, n-C14:1) => 2-Acyl-sn-glycero-3-phosphoethanolamine (n-C14:1) + H+ + Tetradecenoate (n-C14:1)  (periplasm)

79. Phospholipase A1 (phosphatidylethanolamine, n-C16:0) (periplasm) (PLIPA1E160pp), EC 3.1.1.32
   H2O + Phosphatidylethanolamine (dihexadecanoyl, n-C16:0) => 2-Acyl-sn-glycero-3-phosphoethanolamine (n-C16:0) + H+ + Hexadecanoate (n-C16:0)  (periplasm)

80. Phospholipase A1 (phosphatidylethanolamine, n-C18:0) (periplasm) (PLIPA1E180pp), EC 3.1.1.32
   H2O + Phosphatidylethanolamine (dioctadecanoyl, n-C18:0) => 2-Acyl-sn-glycero-3-phosphoethanolamine (n-C18:0) + H+ + Octadecanoate (n-C18:0)  (periplasm)

81. Phospholipase A2 (phosphatidylethanolamine, n-C18:1) (periplasm) (PLIPA2E181pp)
   H2O + Phosphatidylethanolamine (dioctadec-11-enoyl, n-C18:1) => 1-Acyl-sn-glycero-3-phosphoethanolamine (n-C18:1) + H+ + Octadecenoate (n-C18:1)  (periplasm)

82. Lysophospholipase L1 (2-acylglycerophosphoethanolamine, n-C18:1) (periplasm) (LPLIPAL1E181pp)
   1-Acyl-sn-glycero-3-phosphoethanolamine (n-C18:1) + H2O => Sn-Glycero-3-phosphoethanolamine + H+ + Octadecenoate (n-C18:1)  (periplasm)

Genes: CHCC10675_ID_32_65, CHCC10675_ID_2_57, CHCC10675_ID_10_49, CHCC10675_ID_7_74, CHCC10675_ID_18_88, CHCC10675_ID_28_28, CHCC10675_ID_37_6, CHCC10675_ID_22_78, CHCC10675_ID_32_194, CHCC10675_ID_32_60